S5_minglc_871_04-11-2021 (andreas-wagner-uzh/community-assembly-2022): Transport (part 1 of 3)
Organism: an organism or community that the file does not name
775 reactions.
The model file names no subsystems; reactions are grouped by the subsystem or pathway that their identifiers have in BiGG, VMH, KEGG or MetaCyc, so a group may be only a fragment of its pathway.

1. ijo1366_T_ECOLI_1392_14GLUCANtexi
   14glucan [extracellular space] → 14glucan [periplasm]

2. ijo1366_T_ECOLI_1393_14GLUCANabcpp
   14glucan [periplasm] + H2O [cytosol] + ATP [cytosol] → 14glucan [cytosol] + ADP [cytosol] + Phosphate [cytosol] + H+ [cytosol]

3. ijo1366_T_ECOLI_2034_SULFACtex
   sulfac [extracellular space] ⇌ sulfac [periplasm]

4. ijo1366_T_ECOLI_1633_SULFACabcpp
   H2O [cytosol] + ATP [cytosol] + sulfac [periplasm] → ADP [cytosol] + Phosphate [cytosol] + H+ [cytosol] + Sulfoacetate [cytosol]

5. ECOLI_1464_ACOLIPAtex_nottransport
   acolipa [periplasm] → acolipa [extracellular space]

6. ijo1366_T_ECOLI_1935_MALDtex
   D-Malate [extracellular space] ⇌ D-Malate [periplasm]

7. ijo1366_T_ECOLI_1367_MALDt2_2pp
   2 H+ [periplasm] + D-Malate [periplasm] → 2 H+ [cytosol] + mal-D [cytosol]

8. ijo1366_T_ECOLI_1818_GLYCAtex
   Glycerate [extracellular space] ⇌ Glycerate [periplasm]

9. ijo1366_T_ECOLI_1819_GLYCAt2rpp
   H+ [periplasm] + Glycerate [periplasm] ⇌ H+ [cytosol] + glyc-R [cytosol]

10. ijo1366_T_ECOLI_1544_CTBTabcpp
   H2O [cytosol] + ATP [cytosol] + 4-(Trimethylammonio)but-2-enoate [periplasm] → ADP [cytosol] + Phosphate [cytosol] + H+ [cytosol] + 4-(Trimethylammonio)but-2-enoate [cytosol]

11. ijo1366_T_ECOLI_1677_CTBTt2rpp
   H+ [periplasm] + 4-(Trimethylammonio)but-2-enoate [periplasm] ⇌ H+ [cytosol] + 4-(Trimethylammonio)but-2-enoate [cytosol]

12. ijo1366_T_ECOLI_1603_PA181abcpp
   H2O [cytosol] + ATP [cytosol] + 1,2-dioctadec-11-enoyl-sn-glycerol 3-phosphate [cytosol] → ADP [cytosol] + Phosphate [cytosol] + H+ [cytosol] + pa181 [periplasm]

13. ijo1366_T_ECOLI_1693_DAMPtex
   dAMP [extracellular space] ⇌ dAMP [periplasm]

14. ijo1366_T_ECOLI_1997_ORNtex
   2,5-Diaminopentanoate [extracellular space] ⇌ 2,5-Diaminopentanoate [periplasm]

15. ijo1366_T_ECOLI_1596_ORNabcpp
   H2O [cytosol] + ATP [cytosol] + 2,5-Diaminopentanoate [periplasm] → ADP [cytosol] + Phosphate [cytosol] + H+ [cytosol] + orn [cytosol]

16. ijo1366_T_ECOLI_1996_PTRCORNt7pp
   ptrc [periplasm] + orn [cytosol] ⇌ Putrescine [cytosol] + 2,5-Diaminopentanoate [periplasm]

17. ijo1366_T_ECOLI_1510_ARGORNt7pp
   arg-L [periplasm] + orn [cytosol] ⇌ L-Arginine [cytosol] + 2,5-Diaminopentanoate [periplasm]

18. ijo1366_T_ECOLI_1507_ARGt3pp
   L-Arginine [cytosol] + H+ [periplasm] → arg-L [periplasm] + H+ [cytosol]

19. ijo1366_T_ECOLI_1508_ARGtex
   arg-L [extracellular space] ⇌ arg-L [periplasm]

20. ijo1366_T_ECOLI_1509_ARGabcpp
   H2O [cytosol] + ATP [cytosol] + arg-L [periplasm] → ADP [cytosol] + Phosphate [cytosol] + L-Arginine [cytosol] + H+ [cytosol]

21. ijo1366_T_ECOLI_1476_ARGAGMt7pp
   arg-L [periplasm] + agm [cytosol] ⇌ L-Arginine [cytosol] + agm [periplasm]

22. ijo1366_T_ECOLI_1477_AGMtex
   agm [extracellular space] ⇌ agm [periplasm]

23. ijo1366_T_ECOLI_1763_FUMtex
   Fumarate [extracellular space] ⇌ Fumarate [periplasm]

24. ijo1366_T_ECOLI_1764_FUMt2_2pp
   2 H+ [periplasm] + Fumarate [periplasm] → 2 H+ [cytosol] + fum [cytosol]

25. T_ECOLI_1766_SUCFUMtpp
   Succinate [cytosol] + Fumarate [periplasm] ⇌ succ [periplasm] + fum [cytosol]

26. ijo1366_T_ECOLI_2032_SUCCtex
   Succinate [extracellular space] ⇌ succ [periplasm]

27. ijo1366_T_ECOLI_1373_SUCCt2_2pp
   succ [periplasm] + 2 H+ [periplasm] → Succinate [cytosol] + 2 H+ [cytosol]

28. ijo1366_T_ECOLI_2031_TARTRt7pp
   Succinate [cytosol] + tartr-L [periplasm] ⇌ succ [periplasm] + tartr-L [cytosol]

29. ijo1366_T_ECOLI_1377_SUCCt2_3pp
   succ [periplasm] + 3 H+ [periplasm] → Succinate [cytosol] + 3 H+ [cytosol]

30. ijo1366_T_ECOLI_1879_SUCCt3pp
   Succinate [cytosol] + H+ [periplasm] → succ [periplasm] + H+ [cytosol]

31. ijo1366_T_ECOLI_1658_CITt7pp
   Succinate [cytosol] + cit [periplasm] → succ [periplasm] + Citrate [cytosol]

32. Citrate transport out via proton antiport (periplasm)
   H+ [periplasm] + Citrate [cytosol] → H+ [cytosol] + cit [periplasm]

33. ijo1366_T_ECOLI_1657_CITtex
   cit [extracellular space] ⇌ cit [periplasm]

34. ijo1366_T_ECOLI_1765_FUMt2_3pp
   3 H+ [periplasm] + Fumarate [periplasm] → 3 H+ [cytosol] + fum [cytosol]

35. ijo1366_T_ECOLI_1940_MALTPTtexi
   maltpt [extracellular space] → maltpt [periplasm]

36. ijo1366_T_ECOLI_1584_MALTPTabcpp
   H2O [cytosol] + ATP [cytosol] + maltpt [periplasm] → ADP [cytosol] + Phosphate [cytosol] + H+ [cytosol] + Maltopentaose [cytosol]

37. ijo1366_T_ECOLI_1410_2AGPE181tipp
   2agpe181 [periplasm] → 2-Acyl-sn-glycero-3-phosphoethanolamine (n-C18:1) [cytosol]

38. ijo1366_T_ECOLI_1426_2AGPA160tipp
   2hdecg3p [periplasm] → 2-hexadecanoyl-sn-glycerol 3-phosphate [cytosol]

39. ijo1366_T_ECOLI_2022_SBTtex
   Sorbitol [extracellular space] ⇌ Sorbitol [periplasm]

40. ijo1366_T_ECOLI_2001_SBTptspp
   Phosphoenolpyruvate [cytosol] + Sorbitol [periplasm] → Pyruvate [cytosol] + sbt6p [cytosol]

41. ijo1366_T_ECOLI_1874_PYRt2rpp
   pyr [periplasm] + H+ [periplasm] ⇌ Pyruvate [cytosol] + H+ [cytosol]

42. ijo1366_T_ECOLI_2009_PPALtpp
   Propanal [cytosol] ⇌ Propanal [periplasm]

43. ijo1366_T_ECOLI_2010_PPALtex
   ppal [extracellular space] ⇌ Propanal [periplasm]

44. ijo1366_T_ECOLI_2014_PROGLYtex
   progly [extracellular space] ⇌ progly [periplasm]

45. ijo1366_T_ECOLI_1628_PROGLYabcpp
   H2O [cytosol] + ATP [cytosol] + progly [periplasm] → ADP [cytosol] + Phosphate [cytosol] + H+ [cytosol] + L-Prolinylglycine [cytosol]

46. ijo1366_T_ECOLI_1737_FE3DCITtonex
   H+ [periplasm] + fe3dcit [extracellular space] → H+ [cytosol] + fe3dcit [periplasm]

47. ijo1366_T_ECOLI_1553_FE3DCITabcpp
   H2O [cytosol] + ATP [cytosol] + fe3dcit [periplasm] → ADP [cytosol] + Phosphate [cytosol] + H+ [cytosol] + 2 Citrate [cytosol] + fe3 [cytosol]

48. ijo1366_T_ECOLI_2064_UREAtex
   urea [extracellular space] ⇌ urea [periplasm]

49. ijo1366_T_ECOLI_2065_UREAtpp
   urea [periplasm] ⇌ urea [cytosol]

50. ijo1366_T_ECOLI_1998_OROTtex
   orot [extracellular space] ⇌ orot [periplasm]

51. ijo1366_T_ECOLI_1372_OROTt2_2pp
   2 H+ [periplasm] + orot [periplasm] → 2 H+ [cytosol] + orot [cytosol]

52. ijo1366_T_ECOLI_1460_ACMUMtex
   acmum [extracellular space] → acmum [periplasm]

53. ijo1366_T_ECOLI_1461_ACMUMptspp
   Phosphoenolpyruvate [cytosol] + acmum [periplasm] → Pyruvate [cytosol] + N-acetylmuramate 6-phosphate [cytosol]

54. ijo1366_T_ECOLI_1929_LCTStex
   lcts [extracellular space] ⇌ LACT [periplasm]

55. ijo1366_T_ECOLI_1853_LCTStpp
   H+ [periplasm] + LACT [periplasm] ⇌ H+ [cytosol] + LACT [cytosol]

56. ijo1366_T_ECOLI_1852_LCTSt3ipp
   H+ [periplasm] + LACT [cytosol] → H+ [cytosol] + LACT [periplasm]

57. ijo1366_T_ECOLI_1903_H2St1pp
   H2S [cytosol] → h2s [periplasm]

58. ijo1366_T_ECOLI_1904_H2Stex
   h2s [extracellular space] ⇌ h2s [periplasm]

59. ijo1366_T_ECOLI_1957_MMETtex
   mmet [extracellular space] ⇌ mmet [periplasm]

60. ijo1366_T_ECOLI_1860_MMETt2pp
   H+ [periplasm] + mmet [periplasm] → H+ [cytosol] + mmet [cytosol]

61. ijo1366_T_ECOLI_1947_MANGLYCtex
   manglyc [extracellular space] ⇌ manglyc [periplasm]

62. ijo1366_T_ECOLI_1948_MANGLYCptspp
   Phosphoenolpyruvate [cytosol] + manglyc [periplasm] → Pyruvate [cytosol] + 2(alpha-D-Mannosyl-6-phosphate)-D-glycerate [cytosol]

63. ijo1366_T_ECOLI_1761_FUCtex
   fuc-L [extracellular space] ⇌ fuc-L [periplasm]

64. ijo1366_T_ECOLI_1762_FUCtpp
   H+ [periplasm] + fuc-L [periplasm] ⇌ H+ [cytosol] + fuc-L [cytosol]

65. ijo1366_T_ECOLI_1800_GLCNtex
   glcn [extracellular space] ⇌ glcn [periplasm]

66. ijo1366_T_ECOLI_1801_GLCNt2rpp
   H+ [periplasm] + glcn [periplasm] ⇌ H+ [cytosol] + glcn [cytosol]

67. ijo1366_T_ECOLI_2033_SUCRtex
   sucr [extracellular space] ⇌ sucr [periplasm]

68. ijo1366_T_ECOLI_2002_SUCptspp
   Phosphoenolpyruvate [cytosol] + sucr [periplasm] → Pyruvate [cytosol] + suc6p [cytosol]

69. ijo1366_T_ECOLI_1543_CRNabcpp
   H2O [cytosol] + ATP [cytosol] + crn [periplasm] → ADP [cytosol] + Phosphate [cytosol] + H+ [cytosol] + crn [cytosol]

70. ijo1366_T_ECOLI_1674_CRNt2rpp
   H+ [periplasm] + crn [periplasm] ⇌ H+ [cytosol] + crn [cytosol]

71. ijo1366_T_ECOLI_2007_PNTOtex
   pnto-R [extracellular space] ⇌ pnto-R [periplasm]

72. ijo1366_T_ECOLI_1969_PNTOt4pp
   pnto-R [periplasm] + na1 [periplasm] → pnto-R [cytosol] + na1 [cytosol]

73. ijo1366_T_ECOLI_1864_NAt3pp
   H+ [periplasm] + na1 [cytosol] → H+ [cytosol] + na1 [periplasm]

74. ijo1366_T_ECOLI_1813_GLYt4pp
   gly [periplasm] + na1 [periplasm] → Glycine [cytosol] + na1 [cytosol]

75. ijo1366_GLYt2pp_copy2
   gly [periplasm] + H+ [periplasm] ⇌ Glycine [cytosol] + H+ [cytosol]

76. ijo1366_T_ECOLI_1369_NAt3_2pp
   2 H+ [periplasm] + na1 [cytosol] → 2 H+ [cytosol] + na1 [periplasm]

77. ijo1366_T_ECOLI_1810_GLUt4pp
   glu-L [periplasm] + na1 [periplasm] → L-Glutamate [cytosol] + na1 [cytosol]

78. ijo1366_T_ECOLI_1809_GLUt2rpp
   glu-L [periplasm] + H+ [periplasm] ⇌ L-Glutamate [cytosol] + H+ [cytosol]

79. ijo1366_T_ECOLI_1440_GLUABUTt7pp
   glu-L [periplasm] + 4abut [cytosol] ⇌ L-Glutamate [cytosol] + 4abut [periplasm]

80. ijo1366_T_ECOLI_1442_ABUTt2pp
   H+ [periplasm] + 4abut [periplasm] → H+ [cytosol] + 4abut [cytosol]

81. ijo1366_T_ECOLI_1441_ABUTtex
   4abut [extracellular space] ⇌ 4abut [periplasm]

82. ijo1366_T_ECOLI_1375_NAt3_1p5pp
   3 H+ [periplasm] + 2 na1 [cytosol] → 3 H+ [cytosol] + 2 na1 [periplasm]

83. ijo1366_T_ECOLI_1972_SERt4pp
   ser-L [periplasm] + na1 [periplasm] → L-Serine [cytosol] + na1 [cytosol]

84. ijo1366_T_ECOLI_1877_SERt2rpp
   ser-L [periplasm] + H+ [periplasm] ⇌ L-Serine [cytosol] + H+ [cytosol]

85. ijo1366_T_ECOLI_1647_CAt6pp
   Ca2+ [cytosol] + na1 [periplasm] ⇌ ca2 [periplasm] + na1 [cytosol]

86. ijo1366_T_ECOLI_1648_CA2tex
   ca2 [extracellular space] ⇌ ca2 [periplasm]

87. ijo1366_T_ECOLI_1448_ACt4pp
   ac [periplasm] + na1 [periplasm] → Acetate [cytosol] + na1 [cytosol]

88. ijo1366_T_ECOLI_1447_ACt2rpp
   ac [periplasm] + H+ [periplasm] ⇌ Acetate [cytosol] + H+ [cytosol]

89. ijo1366_T_ECOLI_1827_GLYCLTt4pp
   glyclt [periplasm] + na1 [periplasm] → glyclt [cytosol] + na1 [cytosol]

90. ijo1366_T_ECOLI_1826_GLYCLTt2rpp
   H+ [periplasm] + glyclt [periplasm] ⇌ H+ [cytosol] + glyclt [cytosol]

91. ijo1366_T_ECOLI_1971_PROt4pp
   pro-L [periplasm] + na1 [periplasm] → L-Proline [cytosol] + na1 [cytosol]

92. ijo1366_T_ECOLI_1871_PROt2rpp
   H+ [periplasm] + pro-L [periplasm] ⇌ H+ [cytosol] + L-Proline [cytosol]

93. ijo1366_T_ECOLI_1970_PPAt4pp
   ppa [periplasm] + na1 [periplasm] → ppa [cytosol] + na1 [cytosol]

94. ijo1366_T_ECOLI_1973_THRt4pp
   thr-L [periplasm] + na1 [periplasm] → L-Threonine [cytosol] + na1 [cytosol]

95. ijo1366_T_ECOLI_1880_THRt2pp
   H+ [periplasm] + L-Threonine [cytosol] → H+ [cytosol] + thr-L [periplasm]

96. ijo1366_T_ECOLI_1636_THRabcpp
   H2O [cytosol] + ATP [cytosol] + thr-L [periplasm] → ADP [cytosol] + Phosphate [cytosol] + H+ [cytosol] + L-Threonine [cytosol]

97. ijo1366_T_ECOLI_1881_THRt2rpp
   H+ [periplasm] + thr-L [periplasm] ⇌ H+ [cytosol] + L-Threonine [cytosol]

98. ijo1366_T_ECOLI_2039_THRtex
   thr-L [extracellular space] ⇌ thr-L [periplasm]

99. ijo1366_T_ECOLI_1918_INOSTt4pp
   inost [periplasm] + na1 [periplasm] → inost [cytosol] + na1 [cytosol]

100. ijo1366_T_ECOLI_1487_ALAt4pp
   L-Alanine [periplasm] + na1 [periplasm] → L-Alanine [cytosol] + na1 [cytosol]

101. ijo1366_ALAt2pp_copy2
   L-Alanine [periplasm] + H+ [periplasm] ⇌ L-Alanine [cytosol] + H+ [cytosol]

102. ijo1366_T_ECOLI_1806_GLCUR1Ptex
   glcur1p [extracellular space] ⇌ glcur1p [periplasm]

103. ijo1366_T_ECOLI_1785_GALTtex
   galt [extracellular space] ⇌ galt [periplasm]

104. ijo1366_T_ECOLI_1786_GALTptspp
   Phosphoenolpyruvate [cytosol] + galt [periplasm] → Pyruvate [cytosol] + galt1p [cytosol]

105. ijo1366_T_ECOLI_1772_G3PStex
   g3ps [extracellular space] ⇌ g3ps [periplasm]

106. ijo1366_T_ECOLI_1563_G3PSabcpp
   H2O [cytosol] + ATP [cytosol] + g3ps [periplasm] → ADP [cytosol] + Phosphate [cytosol] + H+ [cytosol] + g3ps [cytosol]

107. T_ECOLI_254_DM_4HBA
   4hba [cytosol] → 4hba [extracellular space]

108. ijo1366_T_ECOLI_1615_PG161abcpp
   H2O [cytosol] + ATP [cytosol] + Phosphatidylglycerol (dihexadec-9-enoyl, n-C16:1) [cytosol] → ADP [cytosol] + Phosphate [cytosol] + H+ [cytosol] + pg161 [periplasm]

109. ijo1366_T_ECOLI_1457_ACGAM1Ptex
   acgam1p [extracellular space] ⇌ acgam1p [periplasm]

110. ijo1366_T_ECOLI_2074_Zn2tex
   zn2 [extracellular space] ⇌ Zn2+ [periplasm]

111. ijo1366_T_ECOLI_1642_ZNabcpp
   H2O [cytosol] + ATP [cytosol] + Zn2+ [periplasm] → ADP [cytosol] + Phosphate [cytosol] + Zn2+ [cytosol] + H+ [cytosol]

112. ijo1366_T_ECOLI_1896_ZN2t3pp
   Zn2+ [cytosol] + H+ [periplasm] → Zn2+ [periplasm] + H+ [cytosol]

113. ijo1366_T_ECOLI_2075_ZN2tpp
   Zn2+ [periplasm] → Zn2+ [cytosol]

114. ijo1366_T_ECOLI_1641_ZN2abcpp
   H2O [cytosol] + ATP [cytosol] + Zn2+ [cytosol] → ADP [cytosol] + Phosphate [cytosol] + Zn2+ [periplasm] + H+ [cytosol]

115. ijo1366_T_ECOLI_1723_ETHAtex
   etha [extracellular space] ⇌ etha [periplasm]

116. ijo1366_T_ECOLI_1724_ETHAt2pp
   H+ [periplasm] + etha [periplasm] → H+ [cytosol] + etha [cytosol]

117. ijo1366_T_ECOLI_1598_PA140abcpp
   H2O [cytosol] + ATP [cytosol] + 1,2-ditetradecanoyl-sn-glycerol 3-phosphate [cytosol] → ADP [cytosol] + Phosphate [cytosol] + H+ [cytosol] + pa140 [periplasm]

118. ijo1366_T_ECOLI_1414_2AGPG160tipp
   2agpg160 [periplasm] → 2-Acyl-sn-glycero-3-phosphoglycerol (n-C16:0) [cytosol]

119. ijo1366_T_ECOLI_1455_ACGAtex
   acgam [extracellular space] ⇌ acgam [periplasm]

120. ijo1366_T_ECOLI_1456_ACGAptspp
   Phosphoenolpyruvate [cytosol] + acgam [periplasm] → Pyruvate [cytosol] + acgam6p [cytosol]

121. ijo1366_T_ECOLI_1725_ETHSO3tex
   ethso3 [extracellular space] ⇌ ethso3 [periplasm]

122. ijo1366_T_ECOLI_1550_ETHSO3abcpp
   H2O [cytosol] + ATP [cytosol] + ethso3 [periplasm] → ADP [cytosol] + Phosphate [cytosol] + H+ [cytosol] + Ethanesulfonate [cytosol]

123. ijo1366_T_ECOLI_1750_FORtex
   for [extracellular space] ⇌ for [periplasm]

124. ECOLI_1752_FDH4pp_nottransport
   for [periplasm] + 2 H+ [cytosol] + Q [cytosol] → CO2 [cytosol] + H+ [periplasm] + QH2 [cytosol]

125. ijo1366_ECOLI_1987_NO3R1bpp_nottransport
   Nitrate [periplasm] + QH2 [cytosol] → H2O [periplasm] + Nitrite [periplasm] + Q [cytosol]

126. ijo1366_T_ECOLI_1366_NTRIR4pp
   2 H+ [periplasm] + Nitrite [periplasm] + 3 Menaquinol [cytosol] → 2 H2O [periplasm] + 3 mql7 [cytosol] + nh4 [periplasm]

127. ijo1366_T_ECOLI_1360_HYD2pp
   2 H+ [cytosol] + H2 [cytosol] + mql7 [cytosol] → 2 H+ [periplasm] + Menaquinol [cytosol]

128. ijo1366_ECOLI_1709_DMSOR1pp_nottransport
   Menaquinol [cytosol] + DMSO [periplasm] → H2O [periplasm] + Methyl sulfide [periplasm] + mql7 [cytosol]

129. ijo1366_T_ECOLI_1707_DMStex
   dms [extracellular space] ⇌ Methyl sulfide [periplasm]

130. ijo1366_T_ECOLI_1379_NADH17pp
   NADH [cytosol] + 4 H+ [cytosol] + mql7 [cytosol] → NAD [cytosol] + 3 H+ [periplasm] + Menaquinol [cytosol]

131. ijo1366_ECOLI_1963_NO3R2bpp_nottransport
   Nitrate [periplasm] + Menaquinol [cytosol] → H2O [periplasm] + Nitrite [periplasm] + mql7 [cytosol]

132. ijo1366_T_ECOLI_1866_NO2t2rpp
   H+ [periplasm] + Nitrite [periplasm] ⇌ H+ [cytosol] + no2 [cytosol]

133. ijo1366_T_ECOLI_1984_NO3t7pp
   no2 [cytosol] + Nitrate [periplasm] → Nitrite [periplasm] + no3 [cytosol]

134. ijo1366_T_ECOLI_1371_NTRIR3pp
   2 H+ [periplasm] + Nitrite [periplasm] + 3 QH2 [cytosol] → 2 H2O [periplasm] + 3 Q [cytosol] + nh4 [periplasm]

135. ijo1366_ECOLI_1798_GLCDpp_nottransport
   H2O [periplasm] + glc-D [periplasm] + Q [cytosol] → H+ [periplasm] + glcn [periplasm] + QH2 [cytosol]

136. ijo1366_T_ECOLI_1378_CYTBO3_4pp
   0.5 O2 [cytosol] + 4 H+ [cytosol] + QH2 [cytosol] → H2O [cytosol] + 4 H+ [periplasm] + Q [cytosol]

137. ijo1366_T_ECOLI_1380_NADH16pp
   NADH [cytosol] + 4 H+ [cytosol] + Q [cytosol] → NAD [cytosol] + 3 H+ [periplasm] + QH2 [cytosol]

138. ijo1366_T_ECOLI_1365_NO3R1pp
   2 H+ [cytosol] + no3 [cytosol] + QH2 [cytosol] → H2O [cytosol] + 2 H+ [periplasm] + no2 [cytosol] + Q [cytosol]

139. ijo1366_T_ECOLI_1361_HYD1pp
   2 H+ [cytosol] + H2 [cytosol] + Q [cytosol] → 2 H+ [periplasm] + QH2 [cytosol]

140. ijo1366_T_ECOLI_1359_CYTBDpp
   0.5 O2 [cytosol] + 2 H+ [cytosol] + QH2 [cytosol] → H2O [cytosol] + 2 H+ [periplasm] + Q [cytosol]

141. Formate dehydrogenase (quinone-8) (periplasm)
   for [periplasm] + 2 H+ [cytosol] + Q [cytosol] → co2 [periplasm] + H+ [periplasm] + QH2 [cytosol]

142. ijo1366_T_ECOLI_1985_NO2tex
   no2 [extracellular space] ⇌ Nitrite [periplasm]

143. ijo1366_T_ECOLI_1364_NO3R2pp
   2 H+ [cytosol] + no3 [cytosol] + Menaquinol [cytosol] → H2O [cytosol] + 2 H+ [periplasm] + no2 [cytosol] + mql7 [cytosol]

144. ECOLI_1751_FDH5pp_nottransport
   for [periplasm] + 2 H+ [cytosol] + mql7 [cytosol] → CO2 [cytosol] + H+ [periplasm] + Menaquinol [cytosol]

145. ijo1366_T_ECOLI_1363_CYTBD2pp
   0.5 O2 [cytosol] + 2 H+ [cytosol] + Menaquinol [cytosol] → H2O [cytosol] + 2 H+ [periplasm] + mql7 [cytosol]

146. Formate Dehydrogenase (menaquinone-8) (periplasm)
   for [periplasm] + 2 H+ [cytosol] + mql7 [cytosol] → co2 [periplasm] + H+ [periplasm] + Menaquinol [cytosol]

147. ijo1366_ECOLI_1863_TMAOR1pp_nottransport
   H+ [periplasm] + tmao [periplasm] + Menaquinol [cytosol] → H2O [periplasm] + tma [periplasm] + mql7 [cytosol]

148. ijo1366_T_ECOLI_2043_TMAtex
   tma [extracellular space] ⇌ tma [periplasm]

149. ijo1366_T_ECOLI_1753_FORt2pp
   for [periplasm] + H+ [periplasm] → for [cytosol] + H+ [cytosol]

150. ijo1366_T_ECOLI_1749_FORtppi
   for [cytosol] → for [periplasm]

151. ijo1366_T_ECOLI_1823_GLYC3Ptex
   glyc3p [extracellular space] ⇌ glyc3p [periplasm]

152. ijo1366_T_ECOLI_1569_GLYC3Pabcpp
   H2O [cytosol] + ATP [cytosol] + glyc3p [periplasm] → ADP [cytosol] + Phosphate [cytosol] + H+ [cytosol] + Glycerol-3-phosphate [cytosol]

153. ijo1366_T_ECOLI_1824_GLYC3Pt6pp
   Phosphate [cytosol] + glyc3p [periplasm] → Phosphate [periplasm] + Glycerol-3-phosphate [cytosol]

154. ijo1366_T_ECOLI_1976_NH4tex
   nh4 [extracellular space] ⇌ nh4 [periplasm]

155. ijo1366_T_ECOLI_1730_FALDtex
   fald [extracellular space] ⇌ fald [periplasm]

156. ijo1366_T_ECOLI_1731_FALDtpp
   fald [periplasm] ⇌ Formaldehyde [cytosol]

157. ijo1366_T_ECOLI_2016_PSERtex
   pser-L [extracellular space] ⇌ pser-L [periplasm]

158. ijo1366_T_ECOLI_1936_MALtex
   mal-L [extracellular space] ⇌ mal-L [periplasm]

159. ijo1366_T_ECOLI_1376_MALt2_3pp
   3 H+ [periplasm] + mal-L [periplasm] → 3 H+ [cytosol] + L-Malate [cytosol]

160. L-malate transport out via proton antiport (periplasm)
   H+ [periplasm] + L-Malate [cytosol] → H+ [cytosol] + mal-L [periplasm]

161. ijo1366_T_ECOLI_1368_MALt2_2pp
   2 H+ [periplasm] + mal-L [periplasm] → 2 H+ [cytosol] + L-Malate [cytosol]

162. ijo1366_T_ECOLI_1650_CBL1tonex
   H+ [periplasm] + cbl1 [extracellular space] → H+ [cytosol] + cbl1 [periplasm]

163. ijo1366_T_ECOLI_1525_CBL1abcpp
   H2O [cytosol] + ATP [cytosol] + cbl1 [periplasm] → ADP [cytosol] + Phosphate [cytosol] + H+ [cytosol] + cbl1 [cytosol]

164. ijo1366_T_ECOLI_1687_CYStex
   cys-L [extracellular space] ⇌ cys-L [periplasm]

165. ijo1366_T_ECOLI_1549_CYSabcpp
   H2O [cytosol] + ATP [cytosol] + cys-L [periplasm] → ADP [cytosol] + Phosphate [cytosol] + H+ [cytosol] + L-Cysteine [cytosol]

166. ijo1366_T_ECOLI_1548_CYSabc2pp
   H2O [cytosol] + ATP [cytosol] + L-Cysteine [cytosol] → ADP [cytosol] + Phosphate [cytosol] + H+ [cytosol] + cys-L [periplasm]

167. ijo1366_T_ECOLI_1686_CYStpp
   L-Cysteine [cytosol] → cys-L [periplasm]

168. T_ECOLI_1739_FE3HOXUtex
   H+ [periplasm] + fe3hox-un [cytosol] → H+ [cytosol] + fe3hox-un [periplasm]

169. T_ECOLI_1740_FE3HOXUtpp
   H+ [periplasm] + fe3hox-un [periplasm] → H+ [cytosol] + fe3hox-un [extracellular space]

170. Fe(III)hydroxamate unloaded secretion (extracellular)
   H+ [periplasm] + fe3hox-un [periplasm] → H+ [cytosol] + fe3hox-un [extracellular space]

171. ijo1366_T_ECOLI_1779_GALCTtex
   galct-D [extracellular space] ⇌ galct-D [periplasm]

172. ijo1366_T_ECOLI_1780_GALCTt2rpp
   H+ [periplasm] + galct-D [periplasm] ⇌ H+ [cytosol] + galct-D [cytosol]

173. ijo1366_T_ECOLI_1685_CYSDtex
   cys-D [extracellular space] ⇌ D-Cysteine [periplasm]

174. ijo1366_T_ECOLI_1547_CYSDabcpp
   H2O [cytosol] + ATP [cytosol] + D-Cysteine [periplasm] → ADP [cytosol] + Phosphate [cytosol] + H+ [cytosol] + D-Cysteine [cytosol]

175. ijo1366_T_ECOLI_1828_GMPtex
   gmp [extracellular space] ⇌ gmp [periplasm]

176. ijo1366_T_ECOLI_1775_GALBDtex
   gal-bD [extracellular space] ⇌ gal-bD [periplasm]

177. ijo1366_T_ECOLI_1604_PE120abcpp
   H2O [cytosol] + ATP [cytosol] + Phosphatidylethanolamine (didodecanoyl, n-C12:0) [cytosol] → ADP [cytosol] + Phosphate [cytosol] + H+ [cytosol] + pe120 [periplasm]

178. ijo1366_T_ECOLI_1662_CO2tpp
   co2 [periplasm] ⇌ CO2 [cytosol]

179. ijo1366_T_ECOLI_2070_XMPtex
   xmp [extracellular space] ⇌ xmp [periplasm]

180. ijo1366_T_ECOLI_1387_12DGR181tipp
   12dgr181 [periplasm] → 1,2-Diacyl-sn-glycerol (dioctadec-11-enoyl, n-C18:1) [cytosol]

181. ijo1366_T_ECOLI_1425_2AGPA161tipp
   2hdec9eg3p [periplasm] → 2-hexadec-9-enoyl-sn-glycerol 3-phosphate [cytosol]

182. ijo1366_T_ECOLI_2018_PYRtex
   Pyruvate [extracellular space] ⇌ pyr [periplasm]

183. ijo1366_T_ECOLI_2046_TRPtex
   trp-L [extracellular space] ⇌ trp-L [periplasm]

184. ijo1366_T_ECOLI_1885_TRPt2rpp
   trp-L [periplasm] + H+ [periplasm] ⇌ L-Tryptophan [cytosol] + H+ [cytosol]

185. ijo1366_T_ECOLI_2015_PSCLYStex
   psclys [extracellular space] ⇌ psclys [periplasm]

186. ijo1366_T_ECOLI_1872_PSCLYSt2pp
   H+ [periplasm] + psclys [periplasm] → H+ [cytosol] + Psicoselysine [cytosol]

187. ijo1366_T_ECOLI_1413_2AGPG141tipp
   2agpg141 [periplasm] → 2-Acyl-sn-glycero-3-phosphoglycerol (n-C14:1) [cytosol]

188. ijo1366_ECOLI_1497_AGM3Pt2pp_nottransport
   H+ [periplasm] + anhgm3p [periplasm] → H+ [cytosol] + N-Acetyl-D-glucosamine(anhydrous)N-Acetylmuramyl-tripeptide [cytosol]

189. ijo1366_T_ECOLI_1390_12PPDStex
   12ppd-S [extracellular space] ⇌ 12ppd-S [periplasm]

190. ijo1366_T_ECOLI_1391_12PPDStpp
   12ppd-S [periplasm] ⇌ 12ppd-S [cytosol]

191. ijo1366_T_ECOLI_2023_DSERtex
   ser-D [extracellular space] ⇌ ser-D [periplasm]

192. ijo1366_T_ECOLI_1876_DSERt2pp
   H+ [periplasm] + ser-D [periplasm] → H+ [cytosol] + ser-D [cytosol]

193. ijo1366_T_ECOLI_1622_PGP161abcpp
   H2O [cytosol] + ATP [cytosol] + Phosphatidylglycerophosphate (dihexadec-9-enoyl, n-C16:1) [cytosol] → ADP [cytosol] + Phosphate [cytosol] + H+ [cytosol] + pgp161 [periplasm]

194. ijo1366_T_ECOLI_1776_GALtex
   gal [extracellular space] ⇌ gal [periplasm]

195. ijo1366_T_ECOLI_1564_GALabcpp
   H2O [cytosol] + ATP [cytosol] + gal [periplasm] → ADP [cytosol] + Phosphate [cytosol] + H+ [cytosol] + gal [cytosol]

196. ijo1366_T_ECOLI_1777_GALt2pp
   H+ [periplasm] + gal [periplasm] → H+ [cytosol] + gal [cytosol]

197. ijo1366_T_ECOLI_1433_3CMPtex
   3'-CMP [extracellular space] ⇌ 3cmp [periplasm]

198. ijo1366_T_ECOLI_1655_CHLtex
   chol [extracellular space] ⇌ chol [periplasm]

199. ijo1366_T_ECOLI_1528_CHLabcpp
   H2O [cytosol] + ATP [cytosol] + chol [periplasm] → ADP [cytosol] + Phosphate [cytosol] + H+ [cytosol] + chol [cytosol]

200. ijo1366_T_ECOLI_1656_CHLt2pp
   H+ [periplasm] + chol [periplasm] → H+ [cytosol] + chol [cytosol]

201. ijo1366_T_ECOLI_1927_4PEPTtex
   LalaDgluMdapDala [extracellular space] ⇌ LalaDgluMdapDala [periplasm]

202. ijo1366_ECOLI_1928_4PEPTabcpp_nottransport
   H2O [cytosol] + ATP [cytosol] + LalaDgluMdapDala [periplasm] → ADP [cytosol] + Phosphate [cytosol] + H+ [cytosol] + L-alanine-D-glutamate-meso-2,6-diaminoheptanedioate-D-alanine [cytosol]

203. ijo1366_T_ECOLI_1453_ACGALtex
   acgal [extracellular space] ⇌ acgal [periplasm]

204. ijo1366_T_ECOLI_1978_NI2tex
   ni2 [extracellular space] ⇌ ni2 [periplasm]

205. ijo1366_T_ECOLI_1595_NI2uabcpp
   H2O [cytosol] + ATP [cytosol] + ni2 [periplasm] → ADP [cytosol] + Phosphate [cytosol] + H+ [cytosol] + ni2 [cytosol]

206. ijo1366_T_ECOLI_1594_NI2abcpp
   H2O [cytosol] + ATP [cytosol] + ni2 [cytosol] → ADP [cytosol] + Phosphate [cytosol] + H+ [cytosol] + ni2 [periplasm]

207. ijo1366_T_ECOLI_1979_NI2tpp
   ni2 [periplasm] → ni2 [cytosol]

208. ijo1366_T_ECOLI_1865_NI2t3pp
   H+ [periplasm] + ni2 [cytosol] → H+ [cytosol] + ni2 [periplasm]

209. ijo1366_T_ECOLI_1726_ETOHtex
   etoh [extracellular space] ⇌ etoh [periplasm]

210. T_ECOLI_1727_ETOHt2rpp
   H+ [periplasm] + etoh [periplasm] ⇌ H+ [cytosol] + etoh [cytosol]

211. Ethanol reversible transport via diffusion (periplasm)
   etoh [periplasm] ⇌ etoh [cytosol]

212. ijo1366_T_ECOLI_1398_23CGMPtex
   23cgmp [extracellular space] ⇌ 23cgmp [periplasm]

213. ijo1366_T_ECOLI_1597_PA120abcpp
   H2O [cytosol] + ATP [cytosol] + 1,2-didodecanoyl-sn-glycerol 3-phosphate [cytosol] → ADP [cytosol] + Phosphate [cytosol] + H+ [cytosol] + pa120 [periplasm]

214. T_ECOLI_1115_DM_OXAM
   oxam [cytosol] → oxam [extracellular space]

215. ijo1366_T_ECOLI_1612_PG140abcpp
   H2O [cytosol] + ATP [cytosol] + Phosphatidylglycerol (ditetradecanoyl, n-C14:0) [cytosol] → ADP [cytosol] + Phosphate [cytosol] + H+ [cytosol] + pg140 [periplasm]

216. ijo1366_T_ECOLI_1458_ACMANAtex
   acmana [extracellular space] ⇌ acmana [periplasm]

217. ijo1366_T_ECOLI_1459_ACMANAptspp
   Phosphoenolpyruvate [cytosol] + acmana [periplasm] → Pyruvate [cytosol] + acmanap [cytosol]

218. ijo1366_T_ECOLI_1419_DDGLCNtex
   2ddglcn [extracellular space] ⇌ 2ddglcn [periplasm]

219. ijo1366_T_ECOLI_1420_DDGLCNt2rpp
   H+ [periplasm] + 2ddglcn [periplasm] ⇌ H+ [cytosol] + 2ddglcn [cytosol]

220. ijo1366_T_ECOLI_1773_G6Ptex
   g6p [extracellular space] ⇌ g6p [periplasm]

221. ijo1366_T_ECOLI_1774_G6Pt6_2pp
   2 Phosphate [cytosol] + g6p [periplasm] → 2 Phosphate [periplasm] + D-glucose-6-phosphate [cytosol]

222. ijo1366_T_ECOLI_1617_PG181abcpp
   H2O [cytosol] + ATP [cytosol] + Phosphatidylglycerol (dioctadec-11-enoyl, n-C18:1) [cytosol] → ADP [cytosol] + Phosphate [cytosol] + H+ [cytosol] + pg181 [periplasm]

223. ijo1366_T_ECOLI_1990_O2tex
   o2 [extracellular space] ⇌ O2 [periplasm]

224. ijo1366_T_ECOLI_1682_CYANtex
   cyan [extracellular space] ⇌ cyan [periplasm]

225. ijo1366_T_ECOLI_1911_HYXNtex
   hxan [extracellular space] ⇌ hxan [periplasm]

226. ijo1366_T_ECOLI_1912_HYXNtpp
   hxan [periplasm] ⇌ HYXN [cytosol]

227. ijo1366_T_ECOLI_1451_ACALDtex
   Acetaldehyde [extracellular space] ⇌ acald [periplasm]

228. ijo1366_T_ECOLI_1452_ACALDtpp
   acald [periplasm] ⇌ Acetaldehyde [cytosol]

229. ijo1366_T_ECOLI_1606_PE141abcpp
   H2O [cytosol] + ATP [cytosol] + Phosphatidylethanolamine (ditetradec-7-enoyl, n-C14:1) [cytosol] → ADP [cytosol] + Phosphate [cytosol] + H+ [cytosol] + pe141 [periplasm]

230. ijo1366_T_ECOLI_1683_CYNTtex
   cynt [extracellular space] ⇌ cynt [periplasm]

231. ijo1366_T_ECOLI_1684_CYNTt2pp
   H+ [periplasm] + cynt [periplasm] → H+ [cytosol] + cynt [cytosol]

232. ijo1366_T_ECOLI_1437_HPPPNtex
   3hpppn [extracellular space] ⇌ 3hpppn [periplasm]

233. ijo1366_T_ECOLI_1438_HPPPNt2rpp
   3hpppn [periplasm] + H+ [periplasm] ⇌ 3-(3-hydroxy-phenyl)propionate [cytosol] + H+ [cytosol]

234. ijo1366_T_ECOLI_1841_HOMt2pp
   H+ [periplasm] + hom-L [cytosol] → H+ [cytosol] + hom-L [periplasm]

235. ijo1366_T_ECOLI_1909_HOMtex
   hom-L [extracellular space] ⇌ hom-L [periplasm]

236. ijo1366_T_ECOLI_1757_FRULYStex
   frulys [extracellular space] ⇌ frulys [periplasm]

237. ijo1366_T_ECOLI_1758_FRULYSt2pp
   H+ [periplasm] + frulys [periplasm] → H+ [cytosol] + Fructoselysine [cytosol]

238. ijo1366_T_ECOLI_1787_GALURtex
   galur [extracellular space] ⇌ galur [periplasm]

239. ijo1366_T_ECOLI_1788_GALURt2rpp
   H+ [periplasm] + galur [periplasm] ⇌ H+ [cytosol] + galur [cytosol]

240. ijo1366_T_ECOLI_1789_GAMtex
   gam [extracellular space] ⇌ gam [periplasm]

241. ijo1366_T_ECOLI_1790_GAMptspp
   Phosphoenolpyruvate [cytosol] + gam [periplasm] → Pyruvate [cytosol] + gam6p [cytosol]

242. ijo1366_T_ECOLI_1804_GLCURtex
   Glucuronate [extracellular space] ⇌ glcur [periplasm]

243. ijo1366_T_ECOLI_1805_GLCURt2rpp
   H+ [periplasm] + glcur [periplasm] ⇌ H+ [cytosol] + glcur [cytosol]

244. ijo1366_T_ECOLI_2028_SO3tex
   so3 [extracellular space] ⇌ so3 [periplasm]

245. ijo1366_T_ECOLI_1908_HIStex
   his-L [extracellular space] ⇌ his-L [periplasm]

246. ijo1366_T_ECOLI_1840_HISt2rpp
   H+ [periplasm] + his-L [periplasm] ⇌ H+ [cytosol] + L-Histidine [cytosol]

247. ijo1366_T_ECOLI_1573_HISabcpp
   H2O [cytosol] + ATP [cytosol] + his-L [periplasm] → ADP [cytosol] + Phosphate [cytosol] + H+ [cytosol] + L-Histidine [cytosol]

248. ijo1366_T_ECOLI_1626_PIuabcpp
   H2O [cytosol] + ATP [cytosol] + Phosphate [periplasm] → ADP [cytosol] + 2 Phosphate [cytosol] + H+ [cytosol]

249. ijo1366_T_ECOLI_1680_CU2tex
   cu2 [extracellular space] ⇌ cu2 [periplasm]

250. ijo1366_T_ECOLI_1681_CU2tpp
   cu2 [periplasm] → cu2 [cytosol]

251. ijo1366_T_ECOLI_1546_CU2abcpp
   H2O [cytosol] + ATP [cytosol] + cu2 [cytosol] → ADP [cytosol] + Phosphate [cytosol] + H+ [cytosol] + cu2 [periplasm]

252. ijo1366_T_ECOLI_1811_GLYtex
   gly [extracellular space] ⇌ gly [periplasm]

253. ijo1366_T_ECOLI_1812_GLYt2pp
   gly [periplasm] + H+ [periplasm] → Glycine [cytosol] + H+ [cytosol]

254. ijo1366_T_ECOLI_2071_XTSNtex
   xtsn [extracellular space] ⇌ xtsn [periplasm]

255. ijo1366_T_ECOLI_1893_XTSNt2rpp
   H+ [periplasm] + xtsn [periplasm] ⇌ H+ [cytosol] + xtsn [cytosol]

256. ijo1366_T_ECOLI_2067_VALtex
   val-L [extracellular space] ⇌ L-Valine [periplasm]

257. ijo1366_T_ECOLI_1891_VALt2rpp
   H+ [periplasm] + L-Valine [periplasm] ⇌ H+ [cytosol] + L-Valine [cytosol]

258. ijo1366_T_ECOLI_1639_VALabcpp
   H2O [cytosol] + ATP [cytosol] + L-Valine [periplasm] → ADP [cytosol] + Phosphate [cytosol] + H+ [cytosol] + L-Valine [cytosol]

259. ijo1366_T_ECOLI_1910_HXAtex
   hxa [extracellular space] ⇌ hxa [periplasm]

260. ijo1366_ECOLI_1533_FACOAL60t2pp_nottransport
   ATP [cytosol] + CoA [cytosol] + H+ [periplasm] + hxa [periplasm] → PPi [cytosol] + AMP [cytosol] + H+ [cytosol] + hxcoa [cytosol]

261. ijo1366_T_ECOLI_1842_HEXt2rpp
   H+ [periplasm] + hxa [periplasm] ⇌ H+ [cytosol] + hxa [cytosol]

262. ijo1366_T_ECOLI_1406_2AGPE141tipp
   2agpe141 [periplasm] → 2-Acyl-sn-glycero-3-phosphoethanolamine (n-C14:1) [cytosol]

263. ijo1366_T_ECOLI_1625_PHEMEabcpp
   H2O [cytosol] + ATP [cytosol] + Heme [cytosol] → ADP [cytosol] + Phosphate [cytosol] + pheme [periplasm] + H+ [cytosol]

264. ijo1366_T_ECOLI_2005_PHEMEtiex
   pheme [periplasm] → pheme [extracellular space]

265. ijo1366_T_ECOLI_1400_23DAPPAtex
   23dappa [extracellular space] ⇌ 23dappa [periplasm]

266. ijo1366_T_ECOLI_1401_23DAPPAt2pp
   H+ [periplasm] + 23dappa [periplasm] → H+ [cytosol] + 2,3-Diaminopropionate [cytosol]

267. ijo1366_T_ECOLI_1924_L_LACtex
   lac-L [extracellular space] ⇌ lac-L [periplasm]

268. ijo1366_T_ECOLI_1851_L_LACt2rpp
   H+ [periplasm] + lac-L [periplasm] ⇌ H+ [cytosol] + lac-L [cytosol]